Taurine and hypotaurine metabolism in Gardnerella vaginalis
Subsystem of 2702.482 (emmamglass/bacterialvaginosis_interactions), a genome-scale metabolic model of Gardnerella vaginalis. It holds 3 reactions and 2 genes.
The model file names no subsystems; reactions are grouped by the subsystem or pathway that their identifiers have in BiGG, VMH, KEGG or MetaCyc, so a group may be only a fragment of its pathway.
The model names genes by KEGG entries, such as gva:HMPREF0424_0623. These are probably homologs, not this organism's own genes.

- ATP + Acetate <-> ADP + Acetylphosphate in the cytosol. Acetate Kinase (Ec:2.7.2.1) (EC 2.7.2.15), encoded by gva:HMPREF0424_0623.
- Phosphate + Acetyl-CoA <-> CoA + Acetylphosphate in the cytosol. Acetyl-Coa:Phosphate Acetyltransferase (EC 2.3.1.8), encoded by gva:HMPREF0424_0624.
- Cysteamine + O2 <-> Hypotaurine + H+ in the cytosol. Cysteamine:oxygen oxidoreductase (EC 1.13.11.19), no gene assigned.